Pathway: Pentose and glucuronate interconversions - Synechococcus sp. RCC307
KEGG pathway syr00040
Organism: Synechococcus sp. RCC307 (Prokaryotes > Bacteria > Cyanobacteriota > Synechococcus)
The steps and any description are KEGG's general ones. This genome's genes are matched to them by orthology.
Class: Metabolism > Carbohydrate metabolism

Reactions
* UDP-glucose <=> UDP-glucuronate. UDP-glucose + H2O + 2 NAD+ <=> UDP-glucuronate + 2 NADH + 2 H+ (R00286, EC 1.1.1.22). Catalysed by UDPglucose 6-dehydrogenase: ugd (SynRCC307_0187).
* D-Glucose 1-phosphate => UDP-glucose. UTP + D-Glucose 1-phosphate <=> Diphosphate + UDP-glucose (R00289, EC 2.7.7.9). Catalysed by UTP---glucose-1-phosphate uridylyltransferase: SynRCC307_0228.
* D-Ribulose 5-phosphate <=> D-Xylulose 5-phosphate (R01529, EC 5.1.3.1). Catalysed by ribulose-phosphate 3-epimerase: rpe (SynRCC307_1256).
* D-Ribulose <=> D-Ribulose 5-phosphate. ATP + D-Ribulose <=> ADP + D-Ribulose 5-phosphate (R01526, EC 2.7.1.47). Catalysed by D-ribulokinase: SynRCC307_0412.
* D-Ribulose 1-phosphate <=> Glycerone phosphate + Glycolaldehyde (R12696, EC 4.1.2.17). Catalysed by L-fuculose-phosphate aldolase: fucA (SynRCC307_2010).
